Streptococcus_ratti_FA-1_=_DSM_20564_SEED_model (opencobra/COBRA.papers): Carbon fixation in photosynthetic organisms
Organism: Streptococcus ratti
3 reactions and 5 genes.
The model file names no subsystems; reactions are grouped by the subsystem or pathway that their identifiers have in BiGG, VMH, KEGG or MetaCyc, so a group may be only a fragment of its pathway.

- Sedoheptulose 1,7-bisphosphate <=> Glycerone-phosphate + D-Erythrose4-phosphate in the cytosol_0. Sedoheptulose 1,7-bisphosphate D-glyceraldehyde-3-phosphate-lyase (EC 4.1.2.-, 4.1.2.13), encoded by SRA_RS00180 or SRA_RS09445 or SRA_RS03500.
- D-fructose-6-phosphate + Glyceraldehyde3-phosphate <=> D-Xylulose5-phosphate + D-Erythrose4-phosphate in the cytosol_0. D Fructose 6 phosphate D glyceraldehyde 3 phosphate glycolaldehyde transferase (EC 2.2.1.1), encoded by SRA_RS08120.
- Phosphate + D-fructose-6-phosphate => H2O + Acetylphosphate + D-Erythrose4-phosphate in the cytosol_0. D fructose 6 phosphate D erythrose 4 phosphate lyase adding phosphate acetyl phosphate forming (EC 4.1.2.22), encoded by SRA_RS08210.